De Novo Triacylglycerol Biosynthesis TG(22:0/14:0/24:0) (SMP0019479, PW020354)

Organism: Homo sapiens
Category: Metabolic

Description
A triglyceride (TG, triacylglycerol, TAG, or triacylglyceride) is an ester derived from glycerol and three fatty acids. Triglycerides are the main constituents of body fat in humans and other animals, as well as vegetable fat. They are also present in the blood to enable the bidirectional transference of adipose fat and blood glucose from the liver, and are a major component of human skin oils. (Wikipedia) De novo biosynthesis of triglycerides is also known as the phosphatidic acid pathway, and it is mainly associated with the liver and adipose tissue. All membrane-localized enzymes are coloured dark green in the image. First, dihydroxyacetone phosphate (or glycerone phosphate) from glycolysis is used by the cytosolic enzyme glycerol-3-phosphate dehydrogenase [NAD(+)] to synthesize sn-glycerol 3-phosphate. Second, the mitochondrial outer membrane enzyme glycerol-3-phosphate acyltransferase esterifies an acyl-group to the sn-1 position of sn-glycerol 3-phosphate to form 1-acyl-sn-glycerol 3-phosphate (lysophosphatidic acid or LPA). The next three steps are localized to the endoplasmic reticulum membrane. The enzyme 1-acyl-sn-glycerol-3-phosphate acyltransferase converts LPA into phosphatidic acid (1,2-diacyl-sn-glycerol 3-phosphate) by esterifying an acyl-group to the sn-2 position of the glycerol backbone. Next, magnesium-dependent phosphatidate phosphatase catalyzes the conversion of phosphatidic acid into diacylglycerol. Last, the enzyme diacylglycerol O-acyltransferase synthesizes triacylglycerol from diacylglycerol and a fatty acyl-CoA.

Reactions
1. NADH + Dihydroxyacetone phosphate + Hydrogen Ion => NAD + Glycerol 3-phosphate; enzyme: Glycerol-3-phosphate dehydrogenase [NAD(+)], cytoplasmic (GPD1)
2. Docosanoyl-CoA + Glycerol 3-phosphate => Coenzyme A + LPA(22:0/0:0); enzyme: Glycerol-3-phosphate acyltransferase 1, mitochondrial (GPAM)
3. Tetradecanoyl-CoA + LPA(22:0/0:0) => Coenzyme A + PA(22:0/14:0); enzyme: 1-acyl-sn-glycerol-3-phosphate acyltransferase alpha (AGPAT1)
4. Water + PA(22:0/14:0) => DG(22:0/14:0/0:0) + Phosphate; enzyme: Phosphatidate phosphatase LPIN1 (LPIN1)
5. Tetracosanoyl-CoA + DG(22:0/14:0/0:0) => TG(22:0/14:0/24:0) + Coenzyme A; enzyme: Diacylglycerol O-acyltransferase 1 (DGAT1)

Linked pathways
Glycolysis via Dihydroxyacetone phosphate

Proteins
Glycerol-3-phosphate acyltransferase 1, mitochondrial (GPAM, Q9HCL2); Glycerol-3-phosphate dehydrogenase [NAD(+)], cytoplasmic (GPD1, P21695); 1-acyl-sn-glycerol-3-phosphate acyltransferase alpha (AGPAT1, Q99943); Diacylglycerol O-acyltransferase 1 (DGAT1, O75907); Phosphatidate phosphatase LPIN1 (LPIN1, Q14693)

Metabolites
Coenzyme A; DG(22:0/14:0/0:0); Dihydroxyacetone phosphate; Docosanoyl-CoA; Glycerol 3-phosphate; Hydrogen Ion; LPA(22:0/0:0); NAD; NADH; PA(22:0/14:0); Phosphate; TG(22:0/14:0/24:0); Tetracosanoyl-CoA; Tetradecanoyl-CoA; Water

References
PMID 18238778, PMID 21873652, PMID 16214399, PMID 8944226, PMID 24549054, PMID 7772607, PMID 14702039, PMID 17974005